A KEGG organism pathway
Organism: Trueperella pyogenes TP8 (Prokaryotes > Bacteria > Actinomycetota > Trueperella)
The steps and any description are KEGG's general ones. This genome's genes are matched to them by orthology.

Reaction sequence 1
(1) D-Fructose 6-phosphate <=> D-Mannose 6-phosphate. D-Mannose 6-phosphate <=> D-Fructose 6-phosphate (R00772, EC 5.3.1.8). Catalysed by mannose-6-phosphate isomerase: X956_01410.
(2) D-Mannose 6-phosphate <=> D-Mannose 1-phosphate (R01818, EC 5.4.2.8). Catalysed by phosphomannomutase: X956_03760.
(3) D-Mannose 1-phosphate => GDP-mannose. GTP + D-Mannose 1-phosphate <=> Diphosphate + GDP-mannose (R00885, EC 2.7.7.13). Catalysed by mannose-1-phosphate guanylyltransferase: X956_03705.

Further reactions
D-Fructose => D-Fructose 6-phosphate. ATP + D-Fructose <=> ADP + D-Fructose 6-phosphate (R00760, EC 2.7.1.4). Catalysed by fructokinase: X956_02050, X956_04745.
D-Fructose 6-phosphate => D-Fructose 1,6-bisphosphate. ATP + D-Fructose 6-phosphate <=> ADP + D-Fructose 1,6-bisphosphate (R00756, EC 2.7.1.11). Catalysed by 6-phosphofructokinase 1: X956_03540; ATP-dependent phosphofructokinase / diphosphate-dependent phosphofructokinase: X956_05465.
D-Fructose 6-phosphate <=> D-Fructose 1,6-bisphosphate. Diphosphate + D-Fructose 6-phosphate <=> Orthophosphate + D-Fructose 1,6-bisphosphate (R00764, EC 2.7.1.90). Catalysed by diphosphate-dependent phosphofructokinase: X956_06225; ATP-dependent phosphofructokinase / diphosphate-dependent phosphofructokinase: X956_05465.
D-Fructose 1,6-bisphosphate <=> D-Glyceraldehyde 3-phosphate. D-Fructose 1,6-bisphosphate <=> Glycerone phosphate + D-Glyceraldehyde 3-phosphate (R01068, EC 4.1.2.13). Catalysed by fructose-bisphosphate aldolase, class II: X956_09015, X956_09395.
D-Glyceraldehyde 3-phosphate <=> Glycerone phosphate (R01015, EC 5.3.1.1). Catalysed by triosephosphate isomerase (TIM): X956_05530.
D-Fructose 1-phosphate <=> Glycerone phosphate + D-Glyceraldehyde (R02568, EC 4.1.2.13). Catalysed by fructose-bisphosphate aldolase, class II: X956_09015, X956_09395.
L-Rhamnulose => L-Rhamnulose 1-phosphate. ATP + L-Rhamnulose <=> ADP + L-Rhamnulose 1-phosphate (R03014, EC 2.7.1.5). Catalysed by rhamnulokinase: X956_04575.
D-Sorbitol <=> D-Fructose. D-Sorbitol + NAD+ <=> D-Fructose + NADH + H+ (R00875, EC 1.1.1.14). Catalysed by L-iditol 2-dehydrogenase: X956_09100.
alpha-D-Glucose <=> D-Fructose (R00878, EC 5.3.1.5). Catalysed by xylose isomerase: X956_08995.
L-Fucose <=> L-Fuculose (R03163, EC 5.3.1.25, 5.3.1.3). Catalysed by L-fucose/D-arabinose isomerase: fucI (X956_04570).
L-Fuculose 1-phosphate => (S)-Lactaldehyde + Glycerone phosphate. L-Fuculose 1-phosphate <=> Glycerone phosphate + (S)-Lactaldehyde (R02262, EC 4.1.2.17). Catalysed by L-fuculose-phosphate aldolase: X956_01130, X956_04580.
D-Allose 6-phosphate <=> D-Allulose 6-phosphate (R09030, EC 5.3.1.6). Catalysed by ribose 5-phosphate isomerase B: X956_07340, X956_09095.

Name of this pathway: Fructose and mannose metabolism - Trueperella pyogenes TP8
KEGG pathway tpyo00051
Class: Metabolism > Carbohydrate metabolism

Modules complete in this genome
GDP-Man biosynthesis, Fru-6P => GDP-Man (M01000)
